Ascorbate and aldarate metabolism in Salmonella enterica subsp enterica serovar Agona str 65 H 72
Subsystem of AGORA2 Salmonella enterica subsp enterica serovar Agona str 65 H 72, a genome-scale metabolic model of Salmonella enterica subsp enterica serovar Agona str 65 H 72, version 2.01. It holds 9 reactions and 16 genes.

reaction | equation | compartment | EC | gene rule | PMID
2DDPENTHL: 2-Dehydro-3-deoxy-L-arabinonate hydro-lyase | 2-Dehydro-3-deoxy-L-pentonate -> 2,5-Dioxopentanoate + H2O | cytosol | 4.2.1.43 | SA65_RS21385 or WP_000048160.1 | -
ASCBPL: L-ascorbate 6-phosphate lactonase | L-ascorbate-6-phosphate + H2O -> 3-keto-L-gulonate-6-phosphate + H+ | cytosol | 3.1.1.- | SA65_RS22705 | -
GALCTD: galactarate dehydratase | D-Galactarate -> 5-Dehydro-4-deoxy-D-glucarate + H2O | cytosol | 4.2.1.42 | (WP_000739136.1 or SA65_RS11660) or (SA65_RS26550 or WP_000697849.1 or SA65_RS21325 or WP_000822143.1) | -
D4DGCDi: 5-Dehydro-4-deoxy-D-glucarate hydro-lyase (decarboxylating), irreversible | 5-Dehydro-4-deoxy-D-glucarate + H+ -> 2,5-Dioxopentanoate + CO2 + H2O | cytosol | - | WP_000565903.1 | -
GLCRAL: 5-dehydro-4-deoxyglucarate aldolase | 5-Dehydro-4-deoxy-D-glucarate -> 2-Hydroxy-3-oxopropanoate + Pyruvate | cytosol | 4.1.2.20 | SA65_RS11665 | -
2DH3DGLCA: 2-dehydro-3-deoxyglucarate aldolase (EC 4.1.2.20) | 2-Hydroxy-3-oxopropanoate + Pyruvate <-> 2-Dehydro-3-deoxy-D-glucarate | cytosol | 4.1.2.20 | SA65_RS11665 | -
GLCRD: glucarate dehydratase | D-glucarate(2-) -> 5-Dehydro-4-deoxy-D-glucarate + H2O | cytosol | 4.2.1.40 | (WP_000107112.1 or WP_071591117.1 or SA65_RS08365) or WP_000282953.1 | -
GLCRHL: D-glucarate hydro-lyase | D-glucarate(2-) -> 2-Dehydro-3-deoxy-D-glucarate + H2O | cytosol | 4.2.1.40 | (SA65_RS08365 or WP_071591117.1 or WP_000107112.1) or WP_000282953.1 | -
LGCN14LACH: L-Gulono-1,4-lactone lactonohydrolase | L-gulono-1,4-lactone + H2O <-> L-gulonate + H+ | cytosol | - | WP_000560527.1 | -

Genes: SA65_RS21385, WP_000048160.1, SA65_RS11665, SA65_RS22705, WP_000565903.1, WP_000739136.1, SA65_RS11660, SA65_RS26550, WP_000697849.1, SA65_RS21325, WP_000822143.1, WP_000107112.1, WP_071591117.1, SA65_RS08365, WP_000282953.1, WP_000560527.1